Lactobacillus plantarum strain PC520 (Tjmoutinho/Lactobacillus): Thiamine metabolism
Organism: Lactiplantibacillus plantarum
8 reactions and 7 genes.
The model file names no subsystems; reactions are grouped by the subsystem or pathway that their identifiers have in BiGG, VMH, KEGG or MetaCyc, so a group may be only a fragment of its pathway.

1. ATP:thiamine diphosphotransferase, EC 2.7.6.2
   ATP + Thiamin <=> AMP + TPP + H+  (cytosol)
   Genes: 1590_._601_._peg_._1907

2. ATP:thiamin-phosphate phosphotransferase, EC 2.7.4.16
   ATP + H+ + Thiamine phosphate <=> ADP + TPP  (cytosol)
   Genes: 1590_._601_._peg_._2011

3. Thiamin hydrolase, EC 3.5.99.2
   H2O + Thiamin => H+ + Toxopyrimidine + 4-Methyl-5--2-hydroxyethyl-thiazole  (cytosol)
   Genes: 1590_._601_._peg_._547

4. ATP:4-amino-5-hydroxymethyl-2-methylpyrimidine 5-phosphotransferase, EC 2.7.1.49
   ATP + Toxopyrimidine <=> ADP + H+ + 4-Amino-5-phosphomethyl-2-methylpyrimidine  (cytosol)
   Genes: 1590_._601_._peg_._447

5. ATP:4-amino-2-methyl-5-phosphomethylpyrimidine phosphotransferase, EC 2.7.4.7
   ATP + H+ + 4-Amino-5-phosphomethyl-2-methylpyrimidine <=> ADP + 4-Amino-2-methyl-5-diphosphomethylpyrimidine  (cytosol)
   Genes: 1590_._601_._peg_._447

6. 2-methyl-4-amino-5-hydroxymethylpyrimidine-diphosphate:4-methyl-5-(2-phosphoethyl)-thiazole 2-methyl-4-aminopyridine-5-methenyltransferase, EC 2.5.1.3
   4-Methyl-5--2-phosphoethyl-thiazole + 4-Amino-2-methyl-5-diphosphomethylpyrimidine <=> PPi + Thiamine phosphate  (cytosol)
   Genes: 1590_._601_._peg_._448

7. ATP:4-methyl-5-(2-hydroxyethyl)-thiazole 2-phosphotransferase, EC 2.7.1.50
   ATP + 4-Methyl-5--2-hydroxyethyl-thiazole <=> ADP + H+ + 4-Methyl-5--2-phosphoethyl-thiazole  (cytosol)
   Genes: 1590_._601_._peg_._446

8. 1-Deoxy-D-xylulose-5-phosphate pyruvate-lyase (carboxylating), EC 2.2.1.7
   Pyruvate + H+ + Glyceraldehyde3-phosphate => CO2 + 1-deoxy-D-xylulose5-phosphate  (cytosol)
   Genes: 1590_._601_._peg_._2769